One subsystem of KBase model GCF_000184705.1, a genome-scale metabolic model of Thermaerobacter marianensis DSM 12885: 6 reactions and 11 genes.
The model file names no subsystems; reactions are grouped by the subsystem or pathway that their identifiers have in BiGG, VMH, KEGG or MetaCyc, so a group may be only a fragment of its pathway.

reaction | equation | compartment | EC | gene rule | PMID
hydrogenase (ubiquinone-8: 2 protons) | 2 H+ [cytosol] + H2 [cytosol] + Ubiquinone-8 [cytosol] => 2 H+ [extracellular space] + Ubiquinol-8 [cytosol] | several | 1.18.99.1 | TMAR_RS03770 | -
succinate dehyrdogenase | FADH2 + Ubiquinone-8 => FAD + H+ + Ubiquinol-8 | cytosol | - | (TMAR_RS00675 and TMAR_RS00670) or TMAR_RS00660 or TMAR_RS00665 | -
quinone reductase | NADH + H+ + 2-Demethylmenaquinone 8 => NAD + 2-Demethylmenaquinol 8 | cytosol | 1.6.5.2, 1.6.5.3 | (TMAR_RS01390 and TMAR_RS10105) or TMAR_RS04185 | -
NADH dehydrogenase (menaquinone-8 & 0 protons) | NADH + H+ + Menaquinone 8 => NAD + Menaquinol 8 | cytosol | 1.6.5.3 | (TMAR_RS01390 and TMAR_RS10105) or TMAR_RS04185 | -
cytochrome oxidase bd (menaquinol-8: 2 protons) | 0.5 O2 [cytosol] + 2 H+ [cytosol] + Menaquinol 8 [cytosol] => H2O [cytosol] + 2 H+ [extracellular space] + Menaquinone 8 [cytosol] | several | - | TMAR_RS01735 or TMAR_RS03770 or TMAR_RS03775 or TMAR_RS00660 | -
glycerol-3-phosphate dehydrogenase (menaquinone-8) | Glycerol-3-phosphate + Menaquinone 8 => Glycerone-phosphate + Menaquinol 8 | cytosol | 1.1.99.5 | TMAR_RS08290 | -

Genes: TMAR_RS03770, TMAR_RS00675, TMAR_RS00670, TMAR_RS00660, TMAR_RS00665, TMAR_RS01390, TMAR_RS10105, TMAR_RS04185, TMAR_RS08290, TMAR_RS01735, TMAR_RS03775

Subsystem: Oxidative Phosphorylation